Phenylalanine metabolism in Helicobacter pylori 26695
Subsystem of 85962.8 (emmamglass/PATHGENN), a genome-scale metabolic model of Helicobacter pylori 26695. It holds 6 reactions and 7 genes.
The model file names no subsystems; reactions are grouped by the subsystem or pathway that their identifiers have in BiGG, VMH, KEGG or MetaCyc, so a group may be only a fragment of its pathway.
The model names genes by KEGG entries, such as mdv:C5Q96_00430. These are probably homologs, not this organism's own genes.

- L-Glutamate + Phenylpyruvate <=> 2-Oxoglutarate + L-Phenylalanine in the cytosol. Phenylalanine Transaminase (EC 2.6.1.1, 2.6.1.5, 2.6.1.57), encoded by mdv:C5Q96_00430 or hpy:HP0672.
- 2-Phenylacetamide + H2O + H+ <=> PACT + NH3 in the cytosol. 2-phenylacetamide amidohydrolase (EC 3.5.1.4), encoded by vei:Veis_0353 or hpy:HP0294.
- ATP + CoA + PACT => Phenylacetyl-CoA + PPi + AMP + 2 H+ in the cytosol. Phenylacetate-Coa Ligase (EC 6.2.1.30), encoded by dwd:DSCW_47150.
- 2-Hydroxy-6-ketononatrienedioate + H2O => H+ + Fumarate + Oxopent-4-enoate in the cytosol. 2-hydroxy-6-ketononotrienedioate hydrolase (EC 3.7.1.-, 3.7.1.14), encoded by crx:CRECT_1183.
- Oxopent-4-enoate + H2O <=> 4-Hydroxy-2-oxovalerate in the cytosol. 2-oxopent-4-enoate hydratase (EC 4.2.1.80), encoded by ebw:BWG_0239.
- 2-Hydroxy-6-oxonona-2,4-diene-1,9-dioate + H2O => Succinate + H+ + Oxopent-4-enoate in the cytosol. 2-Hydroxy-6-Oxonona-2,4-Diene-1,9-Dioate Succinylhydrolase (EC 3.7.1.-, 3.7.1.14), encoded by crx:CRECT_1183.

Genes: ebw:BWG_0239, mdv:C5Q96_00430, hpy:HP0672, vei:Veis_0353, hpy:HP0294, crx:CRECT_1183, dwd:DSCW_47150